Respiration in Lactobacillus casei 21 1
Subsystem of AGORA2 Lactobacillus casei 21 1, a genome-scale metabolic model of Lactobacillus casei 21 1, version 2.01. It holds 11 reactions and 21 genes.
Reactions are grouped by the subsystem they have in other AGORA2 strains.

1. ATP synthase (four protons for one ATP) (ATPS4), EC 3.6.3.14
   ADP [cytoplasm] + 4 proton [extracellular] + hydrogenphosphate [cytoplasm] → ATP [cytoplasm] + Water [cytoplasm] + 3 proton [cytoplasm]
   Genes: unknown gene and LCA211_RS09130 and unknown genes and LCA211_RS09140 and LCA211_RS09145 and unknown gene and LCA211_RS09135 and (LCA211_RS09125 or WP_003564973.1)
   MetaNetX MNXR81785

2. cytochrome oxidase bd (ubiquinol-8: 2 protons) (CYTBD), EC 1.10.3.14
   2 proton [cytoplasm] + 0.5 O2 [cytoplasm] + Ubiquinol-8 [cytoplasm] → Water [cytoplasm] + 2 proton [extracellular] + Ubiquinone-8 [cytoplasm]
   Genes: 1051651.3.2277.peg or 1051651.3.2278_17.peg or 1051651.3.31_17.peg or 1051651.3.32_19.peg
   MetaNetX MNXR55178

3. Fe2 NAD oxidoreductase (FE2DH)
   2 Fe2+ + proton + Nicotinamide adenine dinucleotide ⇌ 2 Fe3+ + Nicotinamide adenine dinucleotide - reduced  (cytoplasm)
   Genes: LCA211_RS13810
   MetaNetX MNXR7459

4. flavin reductase (NAD) (FLVRx), EC 1.5.1.36, 1.5.1.41
   proton + Nicotinamide adenine dinucleotide - reduced + Riboflavin → Nicotinamide adenine dinucleotide + Reduced riboflavin  (cytoplasm)
   Genes: LCA211_RS07250
   MetaNetX MNXR82867

5. ferredoxin oxidoreductase (FRDOr), EC 1.18.1.2
   Reduced ferredoxin + Nicotinamide adenine dinucleotide phosphate ⇌ Oxidized ferredoxin + proton + Nicotinamide adenine dinucleotide phosphate - reduced  (cytoplasm)
   Genes: WP_003566813.1
   MetaNetX MNXR2293

6. hydrogenase (ubiquinone-8: 2 protons) (HYD1), EC 1.12.99.6
   Hydrogen [cytoplasm] + 2 proton [cytoplasm] + Ubiquinone-8 [cytoplasm] → 2 proton [extracellular] + Ubiquinol-8 [cytoplasm]
   Genes: unknown genes and (WP_003568539.1 or WP_003571231.1 or LCA211_RS14090 or LCA211_RS04625) and unknown genes
   MetaNetX MNXR69266

7. NADH dehydrogenase (ubiquinone-8 ) (NADH5), EC 1.6.5.3
   proton + Nicotinamide adenine dinucleotide - reduced + Ubiquinone-8 → Nicotinamide adenine dinucleotide + Ubiquinol-8  (cytoplasm)
   Genes: WP_003567189.1 or WP_003569228.1
   MetaNetX MNXR83430

8. NADH dehydrogenase (demethylmenaquinone-8 & 0 protons) (NADH9), EC 1.6.5.3
   2-Demethylmenaquinone 8 + proton + Nicotinamide adenine dinucleotide - reduced → 2-Demethylmenaquinol 8 + Nicotinamide adenine dinucleotide  (cytoplasm)
   Genes: WP_003569228.1 or WP_003567189.1
   MetaNetX MNXR26765

9. sn-glycerol 3-phosphate:quinone oxidoreductase (SNG3PQOR)
   Glycerol 3-phosphate + Chinone ⇌ Dihydroxyacetone phosphate + Hydroquinone  (cytoplasm)
   Genes: WP_003569144.1 or WP_003564226.1

10. cytochrome oxidase bd (menaquinol-8: 2 protons) (CYTBD2), EC 1.10.3.12
   2 proton [cytoplasm] + Menaquinol 8 [cytoplasm] + 0.5 O2 [cytoplasm] → Water [cytoplasm] + 2 proton [extracellular] + Menaquinone 8 [cytoplasm]
   Genes: 1051651.3.2277.peg or 1051651.3.2278_17.peg or 1051651.3.31_17.peg or 1051651.3.32_19.peg
   MetaNetX MNXR68616

11. NADH dehydrogenase (menaquinone-8 & 0 protons) (NADH10), EC 1.6.5.3
   proton + Menaquinone 8 + Nicotinamide adenine dinucleotide - reduced → Menaquinol 8 + Nicotinamide adenine dinucleotide  (cytoplasm)
   Genes: WP_003567189.1 or WP_003569228.1
   MetaNetX MNXR83428

Genes: LCA211_RS09130, LCA211_RS09140, LCA211_RS09145, LCA211_RS09135, LCA211_RS09125, WP_003564973.1, 1051651.3.2277.peg, 1051651.3.2278_17.peg, 1051651.3.31_17.peg, 1051651.3.32_19.peg, LCA211_RS13810, LCA211_RS07250, WP_003566813.1, WP_003568539.1, WP_003571231.1, LCA211_RS14090, LCA211_RS04625, WP_003567189.1, WP_003569228.1, WP_003569144.1, WP_003564226.1